A KEGG organism pathway
Organism: Erythrobacter sp. SDW2 (Prokaryotes > Bacteria > Alphaproteobacteria > Erythrobacter)
Genes are placed on KEGG's reference pathway by orthology. The organism may not use every step.
Only part of this genome's gene assignments is listed here.

Reaction sequence 1 (genes listed for only part of it)
Step 1: 3-Phospho-D-glycerate => 3-Phosphonooxypyruvate. 3-Phospho-D-glycerate + NAD+ <=> 3-Phosphonooxypyruvate + NADH + H+ (R01513, EC 1.1.1.95). Catalysed by D-3-phosphoglycerate dehydrogenase / 2-oxoglutarate reductase: serA (LY632_12225).
Step 2: 3-Phosphonooxypyruvate => O-Phospho-L-serine. Reaction R04173.
Step 3: O-Phospho-L-serine => L-Serine. O-Phospho-L-serine + H2O <=> L-Serine + Orthophosphate (R00582, EC 3.1.3.3). Catalysed by phosphoserine phosphatase: serB (LY632_09250).

Further reactions
- 2-Phospho-D-glycerate <=> Phosphoenolpyruvate. 2-Phospho-D-glycerate <=> Phosphoenolpyruvate + H2O (R00658, EC 4.2.1.11). Catalysed by enolase 1/2/3: eno (LY632_09015).
- Oxaloacetate => (S)-Malate. (S)-Malate + NAD+ <=> Oxaloacetate + NADH + H+ (R00342, EC 1.1.1.37). Catalysed by malate dehydrogenase: mdh (LY632_06845).
- Acetate <=> Acetyl-CoA. ATP + Acetate + CoA <=> AMP + Diphosphate + Acetyl-CoA (R00235, EC 6.2.1.1). Catalysed by acetyl-CoA synthetase: acs (LY632_10125).
- (2R)-3-Sulfolactate => 3-Sulfopyruvate. (2R)-3-Sulfolactate + NAD+ <=> 3-Sulfopyruvate + NADH + H+ (R07136, EC 1.1.1.37). Catalysed by malate dehydrogenase: mdh.
- Glycerone phosphate <=> D-Fructose 1,6-bisphosphate. D-Fructose 1,6-bisphosphate <=> Glycerone phosphate + D-Glyceraldehyde 3-phosphate (R01068, EC 4.1.2.13). Catalysed by fructose-bisphosphate aldolase, class I: LY632_09525.
- D-Fructose 1,6-bisphosphate => D-Fructose 6-phosphate. D-Fructose 1,6-bisphosphate + H2O <=> D-Fructose 6-phosphate + Orthophosphate (R00762, EC 3.1.3.11). Catalysed by fructose-1,6-bisphosphatase II / sedoheptulose-1,7-bisphosphatase: glpX (LY632_03365).
- 2-Phospho-D-glycerate <=> 3-Phospho-D-glycerate (R01518, EC 5.4.2.11). Catalysed by 2,3-bisphosphoglycerate-dependent phosphoglycerate mutase: gpmA (LY632_03180).
- S-(Hydroxymethyl)glutathione => S-Formylglutathione. S-(Hydroxymethyl)glutathione + NAD+ <=> S-Formylglutathione + NADH + H+ (R06983, EC 1.1.1.284). Catalysed by S-(hydroxymethyl)glutathione dehydrogenase / alcohol dehydrogenase: LY632_04225, LY632_04960.
- S-Formylglutathione => Formate. S-Formylglutathione + H2O <=> Formate + Glutathione (R00527, EC 3.1.2.12). Catalysed by S-formylglutathione hydrolase: fghA (LY632_04210).

Name of this pathway: Methane metabolism - Erythrobacter sp. SDW2
KEGG pathway erys00680
Class: Metabolism > Energy metabolism
